Cardiolipin Biosynthesis CL(a-13:0/14:0/i-18:0/22:0) (SMP0675562)

Organism: Rattus norvegicus
Category: Metabolite Pathway / Metabolic
Propagated by homology from SMP0230835

Summary:
Cardiolipin (CL) is an important component of the inner mitochondrial membrane where it constitutes about 20% of the total lipid composition. It is essential for the optimal function of numerous enzymes that are involved in mitochondrial energy metabolism (Wikipedia). Cardiolipin biosynthesis occurs mainly in the mitochondria, but there also exists an alternative synthesis route for CDP-diacylglycerol that takes place in the endoplasmic reticulum. This second route may supplement this pathway. All membrane-localized enzymes are coloured dark green in the image. First, dihydroxyacetone phosphate (or glycerone phosphate) from glycolysis is used by the cytosolic enzyme glycerol-3-phosphate dehydrogenase [NAD(+)] to synthesize sn-glycerol 3-phosphate. Second, the mitochondrial outer membrane enzyme glycerol-3-phosphate acyltransferase esterifies an acyl-group to the sn-1 position of sn-glycerol 3-phosphate to form 1-acyl-sn-glycerol 3-phosphate (lysophosphatidic acid or LPA). Third, the enzyme 1-acyl-sn-glycerol-3-phosphate acyltransferase converts LPA into phosphatidic acid (PA or 1,2-diacyl-sn-glycerol 3-phosphate) by esterifying an acyl-group to the sn-2 position of the glycerol backbone. PA is then transferred to the inner mitochondrial membrane to continue cardiolipin synthesis. Fourth, magnesium-dependent phosphatidate cytidylyltransferase catalyzes the conversion of PA into CDP-diacylglycerol. Fifth, CDP-diacylglycerol--glycerol-3-phosphate 3-phosphatidyltransferase synthesizes phosphatidylglycerophosphate (PGP). Sixth, phosphatidylglycerophosphatase and protein-tyrosine phosphatase dephosphorylates PGP to form phosphatidylglycerol (PG). Last, cardiolipin synthase catalyzes the synthesis of cardiolipin by transferring a phosphatidyl group from a second CDP-diacylglycerol to PG. It requires a divalent metal cation cofactor.

References:
PMID 15057822, PMID 22673903, PMID 15489334, PMID 15632090